Pyruvate metabolism in Staphylococcus aureus HIF003 B2N C
Subsystem of AGORA2 Staphylococcus aureus HIF003 B2N C, a genome-scale metabolic model of Staphylococcus aureus HIF003 B2N C, version 2.01. It holds 21 reactions and 25 genes.

1. aldehyde dehydrogenase (aminoacetaldehyde, nad[c]) (AACGLYDH), EC 1.2.1.3
   Aminoacetaldehyde + H2O + NAD+ <=> Glycine + 2 H+ + NADH  (cytosol)
   Genes: SW1_RS10725 or SW1_RS11610

2. 2-Oxogluterate synthase (AKGS), EC 1.2.4.2, 1.8.1.4, 2.3.1.61
   CO2 + NADH + Succinyl-CoA => 2-Oxoglutarate + CoA + NAD+  (cytosol)
   Genes: SW1_RS08115 or SW1_RS08110

3. alcohol dehydrogenase (glycerol) (ALCD19), EC 1.1.1.1
   D-Glyceraldehyde + H+ + NADH <=> Glycerol + NAD+  (cytosol)
   Genes: SW1_RS15015 or SW1_RS04495

4. Dihydroxyacetone phosphotransferase (DHAPT), EC 2.7.1.121
   glycerone + Phosphoenolpyruvate => Dihydroxyacetone phosphate + Pyruvate  (cytosol)
   Genes: SW1_RS04720 or SW1_RS04720 or SW1_RS04715 or SW1_RS04710

5. D-Lactate Dehydrogenase (LDH_D), EC 1.1.1.28
   D-lactate + NAD+ <=> H+ + NADH + Pyruvate  (cytosol)
   Genes: SW1_RS13790 or SW1_RS13610

6. pyruvate formate lyase (PFL), EC 2.3.1.54
   CoA + Pyruvate => Acetyl-CoA + Formate  (cytosol)
   Genes: SW1_RS15350 or SW1_RS15355

7. acetaldehyde dehydrogenase (acetylating) (ACALD), EC 1.2.1.10
   Acetaldehyde + CoA + NAD+ <=> Acetyl-CoA + H+ + NADH  (cytosol)
   Genes: SW1_RS15015

8. Acetyl-CoA:carbon-dioxide ligase (ADP-forming) (ACCOACL), EC 6.4.1.2
   Acetyl-CoA + Carboxybiotin-carboxyl-carrier protein => Holocarboxylase (biotin covalent bound to Lys residue of apoC) + Malonyl-CoA  (cytosol)
   Genes: SW1_RS09460 and SW1_RS09455

9. phosphotransacetylase (PTAr), EC 2.3.1.8
   Acetyl-CoA + phosphate <=> Acetyl phosphate + CoA  (cytosol)
   Genes: SW1_RS04370

10. acetate kinase (ACKr), EC 2.7.2.1
   Acetate + ATP <=> Acetyl phosphate + ADP  (cytosol)
   Genes: SW1_RS09510

11. acylphosphatase (2) (ACYP_2), EC 3.6.1.7
   Acetyl phosphate + H2O => Acetate + H+ + phosphate  (cytosol)
   Genes: SW1_RS08065

12. pyruvate oxidase (POX), EC 1.2.2.2
   H2O + Pyruvate + Ubiquinone-8 => Acetate + CO2 + Ubiquinol-8  (cytosol)
   Genes: SW1_RS13690 or SW1_RS13690

13. pyruvate decarboxylase (PYRDC), EC 4.1.1.1
   H+ + Pyruvate => Acetaldehyde + CO2  (cytosol)
   Genes: SW1_RS15205

14. Hydroxyacylglutathione Hydrolase (GLYOX), EC 3.1.2.6
   H2O + (R)-S-lactoylglutathionate(1-) => Reduced glutathione + H+ + D-lactate  (cytosol)
   Genes: SW1_RS08755

15. D-Lactate dehydrogenase irreversible (D_LACD), EC 1.1.2.4, 1.1.2.5
   2 Ferricytochrome c + D-lactate => 2 Ferrocytochrome C + 2 H+ + Pyruvate  (cytosol)
   Genes: SW1_RS13610 or SW1_RS13790

16. D-lactate dehydrogenase (LDH_D2), EC 1.1.2.4
   D-lactate + Ubiquinone-8 => Pyruvate + Ubiquinol-8  (cytosol)
   Genes: SW1_RS13790 or SW1_RS13610

17. Lactaldehyde Dehydrogenase (LCADi), EC 1.2.1.22
   H2O + (S)-lactaldehyde + NAD+ => 2 H+ + L-lactate + NADH  (cytosol)
   Genes: SW1_RS15105

18. L-Lactate dehydrogenase, irreversible (L_LACD)
   2 Ferricytochrome c + L-lactate => 2 Ferrocytochrome C + 2 H+ + Pyruvate  (cytosol)
   Genes: SW1_RS13990 or SW1_RS15425

19. L-Lactate dehydrogenase (ubiquinone) (L_LACD2), EC 1.1.2.3
   L-lactate + Ubiquinone-8 => Pyruvate + Ubiquinol-8  (cytosol)
   Genes: SW1_RS15425 or SW1_RS13990

20. L-Lactate dehydrogenase (menaquinone) (L_LACD3), EC 1.1.2.3
   L-lactate + Menaquinone 8 => Menaquinol 8 + Pyruvate  (cytosol)
   Genes: SW1_RS15425 or SW1_RS13990

21. Malic Enzyme (NADP) (ME2), EC 1.1.1.40
   L-malate + NADP+ => CO2 + NADPH + Pyruvate  (cytosol)
   Genes: SW1_RS09465